all_models_refined (auz107/DS_Lab): Reactions with no subsystem (part 3 of 6)
Organism: Clostridium acetobutylicum
1203 reactions and 665 genes.

reaction | equation | compartment | EC | gene rule | PMID
h + 5caiz <==>  5aizc | H+ + 5-phosphoribosyl-5-carboxyaminoimidazole <-> 5'-Phosphoribosyl-4-carboxy-5-aminoimidazole | cytosol | - | CAC1390 | -
h + 5aizc --> co2 + air | H+ + 5'-Phosphoribosyl-4-carboxy-5-aminoimidazole -> CO2 + AIR | cytosol | - | CAC1390 | - Closed in the default model.
h2o + (2) atp + gln-L + hco3 --> (2) adp + pi + glu-L + h + cbp | H2O + 2 ATP + L-Glutamine + H2CO3 -> H+ + Phosphate + 2 ADP + L-Glutamate + Carbamoylphosphate | cytosol | - | CAC2644 and CAC2645 | - Closed in the default model.
atp + co2 + nh4 <==> adp + (1) h + cbp | NH3 + ATP + CO2 <-> H+ + ADP + Carbamoylphosphate | cytosol | - | - | -
h2o + atp + gln-L + utp --> adp + pi + glu-L + ctp + (2) h | H2O + UTP + ATP + L-Glutamine -> 2 H+ + Phosphate + CTP + ADP + L-Glutamate | cytosol | - | CAC2892 | -
h2o + ctp + h --> nh4 + utp | H+ + H2O + CTP -> NH3 + UTP | cytosol | - | CAC0025 | - Closed in the default model.
utp + tag6p-D --> udp  + tagdp-D | UTP + D-Tagatose 6-phosphate -> D-Tagatose 1,6-biphosphate + UDP | cytosol | - | CAC0517 | -
utp + Cytidine <==> udp + cmp | UTP + Cytidine -> CMP + UDP | cytosol | - | CAC0672 | - Closed in the default model.
utp + trdrd --> h2o + dutp + trdox | UTP + trdrd -> H2O + dUTP + trdox | cytosol | - | CAC1209 or CAC0480 | - Closed in the default model.
utp + g1p <==> ppi + udpg | UTP + Glucose-1-phosphate -> PPi + UDP-glucose | cytosol | - | CAC2250 or CAC2335 | - Closed in the default model.
udpg <==> udpgal | UDP-glucose <-> UDP-galactose | cytosol | - | CAC1429 or CAC2960 or CAC0731 | -
udpgal <==> udpgalfur | UDP-galactose <-> UDP-D-galacto-1,4-furanose | cytosol | - | CAC2169 | -
udpg + gal1p <==> udpgal + g1p | UDP-glucose + D-Galactose 1-phosphate <-> UDP-galactose + Glucose-1-phosphate | cytosol | - | CAC2844 and CAC2961 | -
utp + gal1p <==> ppi + udpgal | UTP + D-Galactose 1-phosphate <-> PPi + UDP-galactose | cytosol | - | CAC2844 or CAC2961 | -
pi + h + glycogen <==> g1p + glycogenb | H+ + Phosphate + Glycogen <-> Glucose-1-phosphate + glycogen(n-1) | cytosol | - | CAC1664 | -
atp + g1p <==> ppi + adpglc | ATP + Glucose-1-phosphate <-> PPi + ADPglucose | cytosol | - | CAC2237 and CAC2238 | -
adpglc + h2o --> amp + g1p | H2O + ADPglucose -> AMP + Glucose-1-phosphate | cytosol | - | CAC2239 | -
g1p <==> g6p | Glucose-1-phosphate <-> D-glucose-6-phosphate | cytosol | - | CAC2337 | -
atp + glc-D <==> adp + g6p | ATP + D-Glucose <-> ADP + D-glucose-6-phosphate | cytosol | - | CAC2613 | -
g6p <==> g6p-B | D-glucose-6-phosphate -> beta-D-Glucose 6-phosphate | cytosol | - | CAC2680 | - Closed in the default model.
g1p-B <==> g6p-B | beta-D-Glucose 1-phosphate <-> beta-D-Glucose 6-phosphate | cytosol | - | CAC2614 | -
h2o + arbt6p <==> hqn + g6p-B | H2O + Arbutin-6P <-> beta-D-Glucose 6-phosphate + Quinol | cytosol | - | CAP0010 or CAC1084 or CAC1405 or CAC1408 or CAC0743 | -
nadp + g6p-B --> nadph + (1) h + 6pgl | NADP + beta-D-Glucose 6-phosphate -> H+ + NADPH + 6-phospho-D-glucono-1-5-lactone | cytosol | - | - | -
h2o + salc6p <==> g6p + 2hxmp | H2O + Salicin-6P <-> D-glucose-6-phosphate + Saligenin | cytosol | - | CAP0010 or CAC1084 or CAC1405 or CAC1408 or CAC0743 | -
h + pi + starch <==> g1p + 14glun | H+ + Phosphate + Starch <-> Glucose-1-phosphate + Amylose | cytosol | - | - | -
adpglc + glycogenb <==> adp + glycogen | glycogen(n-1) + ADPglucose -> ADP + Glycogen | cytosol | - | CAC2239 | - Closed in the default model.
(1000) adpglc --> (1000) adp + cpde0002 | 1000 ADPglucose -> 1000 ADP + cpde0002 | cytosol | - | - | -
h2o + (2) nad + udpg <==> (2) nadh + (3) h + udpglcur | 2 NAD + H2O + UDP-glucose <-> 2 NADH + 3 H+ + UDPglucuronate | cytosol | - | CAC3310 | -
(24) udpg + Stearoyllipoteichoic acid (n=24), linked, unsubstituted <==> (24) udp + Stearoyllipoteichoic acid (n=24), linked, glucose substituted | 24 UDP-glucose + Stearoyllipoteichoic acid (n=24), linked, unsubstituted <-> 24 UDP + Stearoyllipoteichoic acid (n=24), linked, glucose substituted | cytosol | - | - | -
(24) udpg + Isoheptadecanoyllipoteichoic acid (n=24), linked, unsubstituted <==> (24) udp + Isoheptadecanoyllipoteichoic acid (n=24), linked, glucose substituted | 24 UDP-glucose + Isoheptadecanoyllipoteichoic acid (n=24), linked, unsubstituted <-> 24 UDP + Isoheptadecanoyllipoteichoic acid (n=24), linked, glucose substituted | cytosol | - | - | -
(24) udpg + Anteisoheptadecanoyllipoteichoic acid (n=24), linked, unsubstituted <==> (24) udp + Anteisoheptadecanoyllipoteichoic acid (n=24), linked, glucose substituted | 24 UDP-glucose + Anteisoheptadecanoyllipoteichoic acid (n=24), linked, unsubstituted <-> 24 UDP + Anteisoheptadecanoyllipoteichoic acid (n=24), linked, glucose substituted | cytosol | - | - | -
udpg + 12dgr <==> udp + 3g12dgr_SA | 1,2-Diacyl-sn-glycerol + UDP-glucose <-> UDP + Glcbeta1->3acyl2Gro | cytosol | - | - | -
udpg + 3g12dgr_SA <==> udp + cll_416 | UDP-glucose + Glcbeta1->3acyl2Gro <-> UDP + Diglucosyl-diacylglycerol | cytosol | - | - | -
pg120 + cll_416 <==> 12dgr + Glycerophosphoglycoglycerolipid | Phosphatidylglycerol didodecanoyl + Diglucosyl-diacylglycerol <-> 1,2-Diacyl-sn-glycerol + Glycerophosphoglycoglycerolipid | cytosol | - | - | -
atp + 12dgr <==> adp + 12dag3p | ATP + 1,2-Diacyl-sn-glycerol <-> ADP + 1,2-diacyl-sn-glycerol 3-phosphate | cytosol | - | CAC1294 | -
ctp + 12dag3p <==> ppi + cdpdag | CTP + 1,2-diacyl-sn-glycerol 3-phosphate <-> PPi + CDP-diacylglycerol | cytosol | - | CAC1792 | -
glyc3p + cdpdag <==> cmp + pgp | Glycerol-3-phosphate + CDP-diacylglycerol <-> CMP + Phosphatidylglycerophosphate | cytosol | - | CAC1814 and CAC3596 | -
ser-L + cdpdag <==> cmp + ps_PA + h | L-Serine + CDP-diacylglycerol <-> H+ + CMP + ps_BS | cytosol | - | - | -
h + ps_PA <==> co2 + pe_PA | H+ + ps_BS <-> CO2 + Phosphatidylethanolamine | cytosol | - | - | -
h + h2o + pe_PA <==> ethamp + 12dgr | H+ + H2O + Phosphatidylethanolamine <-> 1,2-Diacyl-sn-glycerol + Phosphoethanolamine | cytosol | - | - | -
h + h2o + Plasmenylethanolamine <==> ethamp + 1-Alkenyl-2-acylglycerol | H+ + H2O + Plasmenylethanolamine <-> Phosphoethanolamine + 1-Alkenyl-2-acylglycerol | cytosol | - | - | -
h2o + ptd1ino160 <==> 12dgr + mi1p-D | H2O + 1-Phosphatidyl-myo-inositol <-> 1,2-Diacyl-sn-glycerol + Inositol 1-phosphate | cytosol | - | - | -
12dag3p <==> pa120 | 1,2-diacyl-sn-glycerol 3-phosphate <-> 1,2-didodecanoyl-sn-glycerol 3-phosphate | cytosol | - | - | -
coa + pa120 <==> acoa + 1ag3p | CoA + 1,2-didodecanoyl-sn-glycerol 3-phosphate <-> Acyl-CoA + 1-Acyl-sn-glycerol 3-phosphate | cytosol | - | CAC0965 | -
acoa + glyc3p <==> coa + 1ag3p | Acyl-CoA + Glycerol-3-phosphate <-> CoA + 1-Acyl-sn-glycerol 3-phosphate | cytosol | - | - | -
coa + hdca <==> h2o + acoa | CoA + Palmitate <-> H2O + Acyl-CoA | cytosol | - | - | -
acoa + 1-Alkyl-sn-glycero-3-phosphate <==> coa + 2-Acyl-1-alkyl-sn-glycero-3-phosphate | Acyl-CoA + 1-Alkyl-sn-glycero-3-phosphate <-> CoA + 2-Acyl-1-alkyl-sn-glycero-3-phosphate | cytosol | - | - | -
atp + 12dgr120 <==> adp + pa120 | ATP + 1,2-Diacyl-sn-glycerol didodecanoyl <-> ADP + 1,2-didodecanoyl-sn-glycerol 3-phosphate | cytosol | - | - | -
ctp + pa120 <==> ppi + cdpdddecg | CTP + 1,2-didodecanoyl-sn-glycerol 3-phosphate <-> PPi + CDP-1,2-didodecanoylglycerol | cytosol | - | CAC1792 | -
ser-L + cdpdddecg --> cmp + h + ps120 | L-Serine + CDP-1,2-didodecanoylglycerol -> H+ + CMP + phosphatidylserine didodecanoyl | cytosol | - | CAC0676 or CAC0798 | -
glyc3p + cdpdddecg <==> cmp + pgp120 | CDP-1,2-didodecanoylglycerol + Glycerol-3-phosphate <-> CMP + Phosphatidylglycerophosphate didodecanoyl | cytosol | - | CAC1814 or CAC3596 | -
h2o + pgp120 --> pi + h + pg120 | H2O + Phosphatidylglycerophosphate didodecanoyl -> H+ + Phosphate + Phosphatidylglycerol didodecanoyl | cytosol | - | CAC2438 | -
udpg + 12dgr180 <==> udp + Monoglucosyl-1,2 distearoylglycerol | 1,2-Diacyl-sn-glycerol dioctadecanoyl + UDP-glucose <-> UDP + Monoglucosyl-1,2 distearoylglycerol | cytosol | - | - | -
udpg + Monoglucosyl-1,2 distearoylglycerol <==> udp + Diglucosyl-1,2 distearoylglycerol | UDP-glucose + Monoglucosyl-1,2 distearoylglycerol <-> UDP + Diglucosyl-1,2 distearoylglycerol | cytosol | - | - | -
(24) cdpglyc + Diglucosyl-1,2 distearoylglycerol <==> (24) cmp + Stearoyllipoteichoic acid (n=24), linked, unsubstituted | 24 CDPglycerol + Diglucosyl-1,2 distearoylglycerol <-> 24 CMP + Stearoyllipoteichoic acid (n=24), linked, unsubstituted | cytosol | - | - | -
(24) uacgam + Stearoyllipoteichoic acid (n=24), linked, unsubstituted <==> (24) udp + Stearoyllipoteichoic acid (n=24), linked, N-acetyl-D-glucosamine | 24 UDP-N-acetylglucosamine + Stearoyllipoteichoic acid (n=24), linked, unsubstituted <-> 24 UDP + Stearoyllipoteichoic acid (n=24), linked, N-acetyl-D-glucosamine | cytosol | - | CAC2875 | -
udpg + 1,2-Diisoheptadecanoyl-sn-glycerol <==> udp + Monoglucosyl-1,2 diisoheptadecanoylglycerol | 1,2-Diisoheptadecanoyl-sn-glycerol + UDP-glucose <-> UDP + Monoglucosyl-1,2 diisoheptadecanoylglycerol | cytosol | - | - | -
udpg + Monoglucosyl-1,2 diisoheptadecanoylglycerol <==> udp + Diglucosyl-1,2 diisoheptadecanoylglycerol | UDP-glucose + Monoglucosyl-1,2 diisoheptadecanoylglycerol <-> UDP + Diglucosyl-1,2 diisoheptadecanoylglycerol | cytosol | - | - | -
(24) cdpglyc + Diglucosyl-1,2 diisoheptadecanoylglycerol <==> (24) cmp + Isoheptadecanoyllipoteichoic acid (n=24), linked, unsubstituted | 24 CDPglycerol + Diglucosyl-1,2 diisoheptadecanoylglycerol <-> 24 CMP + Isoheptadecanoyllipoteichoic acid (n=24), linked, unsubstituted | cytosol | - | - | -
(24) uacgam + Isoheptadecanoyllipoteichoic acid (n=24), linked, unsubstituted <==> (24) udp + Isoheptadecanoyllipoteichoic acid (n=24), linked, N-acetyl-D-glucosamine | 24 UDP-N-acetylglucosamine + Isoheptadecanoyllipoteichoic acid (n=24), linked, unsubstituted <-> 24 UDP + Isoheptadecanoyllipoteichoic acid (n=24), linked, N-acetyl-D-glucosamine | cytosol | - | CAC2875 | -
udpg + 1,2-Dianteisoheptadecanoyl-sn-glycerol <==> udp + Monoglucosyl-1,2 dianteisoheptadecanoylglycerol | 1,2-Dianteisoheptadecanoyl-sn-glycerol + UDP-glucose <-> UDP + Monoglucosyl-1,2 dianteisoheptadecanoylglycerol | cytosol | - | - | -
udpg + Monoglucosyl-1,2 dianteisoheptadecanoylglycerol <==> udp + Diglucosyl-1,2 dianteisoheptadecanoylglycerol | UDP-glucose + Monoglucosyl-1,2 dianteisoheptadecanoylglycerol <-> UDP + Diglucosyl-1,2 dianteisoheptadecanoylglycerol | cytosol | - | - | -
(24) cdpglyc + Diglucosyl-1,2 dianteisoheptadecanoylglycerol <==> (24) cmp + Anteisoheptadecanoyllipoteichoic acid (n=24), linked, unsubstituted | 24 CDPglycerol + Diglucosyl-1,2 dianteisoheptadecanoylglycerol <-> 24 CMP + Anteisoheptadecanoyllipoteichoic acid (n=24), linked, unsubstituted | cytosol | - | - | -
(24) uacgam + Anteisoheptadecanoyllipoteichoic acid (n=24), linked, unsubstituted <==> (24) udp + Anteisoheptadecanoyllipoteichoic acid (n=24), linked, N-acetyl-D-glucosamine | 24 UDP-N-acetylglucosamine + Anteisoheptadecanoyllipoteichoic acid (n=24), linked, unsubstituted <-> 24 UDP + Anteisoheptadecanoyllipoteichoic acid (n=24), linked, N-acetyl-D-glucosamine | cytosol | - | CAC2875 | -
atp + nh4 + utp <==> adp + pi + ctp + (2) h | NH3 + UTP + ATP -> 2 H+ + Phosphate + CTP + ADP | cytosol | - | CAC2892 | -
ctp + tag6p-D -->  cdp + tagdp-D | CTP + D-Tagatose 6-phosphate -> CDP + D-Tagatose 1,6-biphosphate | cytosol | - | CAC0517 | -
(0.25) adp + (0.25) udp + (0.25) gdp + (0.25) cdp --> pi + cll_414 | 0.25 ADP + 0.25 GDP + 0.25 CDP + 0.25 UDP -> Phosphate + RNA | cytosol | - | - | -
atp + cdp <==> adp + ctp | ATP + CDP <-> CTP + ADP | cytosol | - | - | -
ctp + trdrd --> h2o + dctp + trdox | CTP + trdrd -> H2O + dCTP + trdox | cytosol | - | CAC1209 or CAC0480 | - Closed in the default model.
ctp + pa141 <==> ppi + cdpdtdec7eg | CTP + 1,2-ditetradec-7-enoyl-sn-glycerol 3-phosphate <-> PPi + CDP-1,2-ditetradec-7-enoylglycerol | cytosol | - | CAC1792 | -
ser-L + cdpdtdec7eg --> cmp + h + ps141 | L-Serine + CDP-1,2-ditetradec-7-enoylglycerol -> H+ + CMP + phosphatidylserine ditetradec-7-enoyl | cytosol | - | CAC0676 or CAC0798 | -
glyc3p + cdpdtdec7eg <==> cmp + pgp141 | CDP-1,2-ditetradec-7-enoylglycerol + Glycerol-3-phosphate <-> CMP + Phosphatidylglycerophosphate ditetradec-7-enoyl | cytosol | - | CAC1814 or CAC3596 | -
h2o + pgp141 --> pi + h + pg141 | H2O + Phosphatidylglycerophosphate ditetradec-7-enoyl -> H+ + Phosphate + Phosphatidylglycerol ditetradec-7-enoyl | cytosol | - | CAC2438 | -
ctp + pa180 <==> ppi + cdpdodecg | CTP + 1,2-dioctadecanoyl-sn-glycerol 3-phosphate <-> PPi + CDP-1,2-dioctadecanoylglycerol | cytosol | - | CAC1792 | -
ser-L + cdpdodecg --> cmp + h + ps180 | L-Serine + CDP-1,2-dioctadecanoylglycerol -> H+ + CMP + phosphatidylserine dioctadecanoyl | cytosol | - | CAC0676 or CAC0798 | -
glyc3p + cdpdodecg <==> cmp + pgp180 | CDP-1,2-dioctadecanoylglycerol + Glycerol-3-phosphate <-> CMP + Phosphatidylglycerophosphate dioctadecanoyl | cytosol | - | CAC1814 or CAC3596 | -
h2o + pgp180 --> pi + h + pg180 | H2O + Phosphatidylglycerophosphate dioctadecanoyl -> H+ + Phosphate + Phosphatidylglycerol dioctadecanoyl | cytosol | - | CAC2438 | -
ctp + pa140 <==> ppi + cdpdtdecg | CTP + 1,2-ditetradecanoyl-sn-glycerol 3-phosphate <-> PPi + CDP-1,2-ditetradecanoylglycerol | cytosol | - | CAC1792 | -
ser-L + cdpdtdecg --> cmp + h + ps140 | L-Serine + CDP-1,2-ditetradecanoylglycerol -> H+ + CMP + phosphatidylserine ditetradecanoyl | cytosol | - | CAC0676 or CAC0798 | -
glyc3p + cdpdtdecg <==> cmp + pgp140 | CDP-1,2-ditetradecanoylglycerol + Glycerol-3-phosphate <-> CMP + Phosphatidylglycerophosphate ditetradecanoyl | cytosol | - | CAC1814 or CAC3596 | -
h2o + pgp140 --> pi + h + pg140 | H2O + Phosphatidylglycerophosphate ditetradecanoyl -> H+ + Phosphate + Phosphatidylglycerol ditetradecanoyl | cytosol | - | CAC2438 | -
ctp + pa160 <==> ppi + cdpdhdecg | CTP + 1,2-dihexadecanoyl-sn-glycerol 3-phosphate <-> PPi + CDP-1,2-dihexadecanoylglycerol | cytosol | - | CAC1792 | -
ser-L + cdpdhdecg --> cmp + h + ps160 | L-Serine + CDP-1,2-dihexadecanoylglycerol -> H+ + CMP + phosphatidylserine dihexadecanoyl | cytosol | - | CAC0676 or CAC0798 | -
glyc3p + cdpdhdecg <==> cmp + pgp160 | CDP-1,2-dihexadecanoylglycerol + Glycerol-3-phosphate <-> CMP + Phosphatidylglycerophosphate dihexadecanoyl | cytosol | - | CAC1814 or CAC3596 | -
h2o + pgp160 --> pi + h + pg160 | H2O + Phosphatidylglycerophosphate dihexadecanoyl -> H+ + Phosphate + Phosphatidylglycerol dihexadecanoyl | cytosol | - | CAC2438 | -
ctp + pa181 <==> ppi + cdpdodec11eg | CTP + 1,2-dioctadec-11-enoyl-sn-glycerol 3-phosphate <-> PPi + CDP-1,2-dioctadec-11-enoylglycerol | cytosol | - | CAC1792 | -
ser-L + cdpdodec11eg --> cmp + h + ps181 | L-Serine + CDP-1,2-dioctadec-11-enoylglycerol -> H+ + CMP + phosphatidylserine dioctadec-11-enoyl | cytosol | - | CAC0676 or CAC0798 | -
glyc3p + cdpdodec11eg <==> cmp + pgp181 | CDP-1,2-dioctadec-11-enoylglycerol + Glycerol-3-phosphate <-> CMP + Phosphatidylglycerophosphate dioctadec-11-enoyl | cytosol | - | CAC1814 or CAC3596 | -
h2o + pgp181 --> pi + h + pg181 | H2O + Phosphatidylglycerophosphate dioctadec-11-enoyl -> H+ + Phosphate + Phosphatidylglycerol dioctadec-11-enoyl | cytosol | - | CAC2438 | -
ctp + 1,2-dianteisopentadecanoyl-sn-glycerol 3-phosphate <==> ppi + CDP-1,2-dianteisopentadecanoylglycerol | CTP + 1,2-dianteisopentadecanoyl-sn-glycerol 3-phosphate <-> PPi + CDP-1,2-dianteisopentadecanoylglycerol | cytosol | - | CAC1792 | -
ser-L + CDP-1,2-dianteisopentadecanoylglycerol --> cmp + h + Dianteisopentadecanoylphosphatidylserine | L-Serine + CDP-1,2-dianteisopentadecanoylglycerol -> H+ + CMP + Dianteisopentadecanoylphosphatidylserine | cytosol | - | CAC0676 or CAC0798 | -
glyc3p + CDP-1,2-dianteisopentadecanoylglycerol <==> cmp + Dianteisopentadecanoylphosphatidylglycerophosphate | CDP-1,2-dianteisopentadecanoylglycerol + Glycerol-3-phosphate <-> CMP + Dianteisopentadecanoylphosphatidylglycerophosphate | cytosol | - | CAC1814 or CAC3596 | -
h2o + Dianteisopentadecanoylphosphatidylglycerophosphate --> pi + h + Dianteisopentadecanoylphosphatidylglycerol | H2O + Dianteisopentadecanoylphosphatidylglycerophosphate -> H+ + Phosphate + Dianteisopentadecanoylphosphatidylglycerol | cytosol | - | CAC2438 | -
ctp + pa161 <==> ppi + cdpdhdec9eg | CTP + 1,2-dihexadec-9-enoyl-sn-glycerol 3-phosphate <-> PPi + CDP-1,2-dihexadec-9-enoylglycerol | cytosol | - | CAC1792 | -
ser-L + cdpdhdec9eg --> cmp + h + ps161 | L-Serine + CDP-1,2-dihexadec-9-enoylglycerol -> H+ + CMP + phosphatidylserine dihexadec-9-enoyl | cytosol | - | CAC0676 or CAC0798 | -
glyc3p + cdpdhdec9eg <==> cmp + pgp161 | CDP-1,2-dihexadec-9-enoylglycerol + Glycerol-3-phosphate <-> CMP + Phosphatidylglycerophosphate dihexadec-9-enoyl | cytosol | - | CAC1814 or CAC3596 | -
h2o + pgp161 --> pi + h + pg161 | H2O + Phosphatidylglycerophosphate dihexadec-9-enoyl -> H+ + Phosphate + Phosphatidylglycerol dihexadec-9-enoyl | cytosol | - | CAC2438 | -
ctp + 1,2-diisopentadecanoyl-sn-glycerol 3-phosphate <==> ppi + CDP-1,2-diisopentadecanoylglycerol | CTP + 1,2-diisopentadecanoyl-sn-glycerol 3-phosphate <-> PPi + CDP-1,2-diisopentadecanoylglycerol | cytosol | - | CAC1792 | -
ser-L + CDP-1,2-diisopentadecanoylglycerol --> cmp + h + Diisopentadecanoylphosphatidylserine | L-Serine + CDP-1,2-diisopentadecanoylglycerol -> H+ + CMP + Diisopentadecanoylphosphatidylserine | cytosol | - | CAC0676 or CAC0798 | -
glyc3p + CDP-1,2-diisopentadecanoylglycerol <==> cmp + Diisopentadecanoylphosphatidylglycerophosphate | CDP-1,2-diisopentadecanoylglycerol + Glycerol-3-phosphate <-> CMP + Diisopentadecanoylphosphatidylglycerophosphate | cytosol | - | CAC1814 or CAC3596 | -
h2o + Diisopentadecanoylphosphatidylglycerophosphate --> pi + h + Diisopentadecanoylphosphatidylglycerol | H2O + Diisopentadecanoylphosphatidylglycerophosphate -> H+ + Phosphate + Diisopentadecanoylphosphatidylglycerol | cytosol | - | CAC2438 | -
ctp + 1,2-diisotetradecanoyl-sn-glycerol 3-phosphate <==> ppi + CDP-1,2-diisotetradecanoylglycerol | CTP + 1,2-diisotetradecanoyl-sn-glycerol 3-phosphate <-> PPi + CDP-1,2-diisotetradecanoylglycerol | cytosol | - | CAC1792 | -
ser-L + CDP-1,2-diisotetradecanoylglycerol --> cmp + h + Diisotetradecanoylphosphatidylserine | L-Serine + CDP-1,2-diisotetradecanoylglycerol -> H+ + CMP + Diisotetradecanoylphosphatidylserine | cytosol | - | CAC0676 or CAC0798 | -
glyc3p + CDP-1,2-diisotetradecanoylglycerol <==> cmp + Diisotetradecanoylphosphatidylglycerophosphate | CDP-1,2-diisotetradecanoylglycerol + Glycerol-3-phosphate <-> CMP + Diisotetradecanoylphosphatidylglycerophosphate | cytosol | - | CAC1814 or CAC3596 | -
h2o + Diisotetradecanoylphosphatidylglycerophosphate --> pi + h + Diisotetradecanoylphosphatidylglycerol | H2O + Diisotetradecanoylphosphatidylglycerophosphate -> H+ + Phosphate + Diisotetradecanoylphosphatidylglycerol | cytosol | - | CAC2438 | -
ctp + 1,2-diisoheptadecanoyl-sn-glycerol 3-phosphate <==> ppi + CDP-1,2-diisoheptadecanoylglycerol | CTP + 1,2-diisoheptadecanoyl-sn-glycerol 3-phosphate <-> PPi + CDP-1,2-diisoheptadecanoylglycerol | cytosol | - | CAC1792 | -
ser-L + CDP-1,2-diisoheptadecanoylglycerol --> cmp + h + Diisoheptadecanoylphosphatidylserine | L-Serine + CDP-1,2-diisoheptadecanoylglycerol -> H+ + CMP + Diisoheptadecanoylphosphatidylserine | cytosol | - | CAC0676 or CAC0798 | -
glyc3p + CDP-1,2-diisoheptadecanoylglycerol <==> cmp + Diisoheptadecanoylphosphatidylglycerophosphate | CDP-1,2-diisoheptadecanoylglycerol + Glycerol-3-phosphate <-> CMP + Diisoheptadecanoylphosphatidylglycerophosphate | cytosol | - | CAC1814 or CAC3596 | -
h2o + Diisoheptadecanoylphosphatidylglycerophosphate --> pi + h + Diisoheptadecanoylphosphatidylglycerol | H2O + Diisoheptadecanoylphosphatidylglycerophosphate -> H+ + Phosphate + Diisoheptadecanoylphosphatidylglycerol | cytosol | - | CAC2438 | -
ctp + 1,2-dianteisoheptadecanoyl-sn-glycerol 3-phosphate <==> ppi + CDP-1,2-dianteisoheptadecanoylglycerol | CTP + 1,2-dianteisoheptadecanoyl-sn-glycerol 3-phosphate <-> PPi + CDP-1,2-dianteisoheptadecanoylglycerol | cytosol | - | CAC1792 | -
ser-L + CDP-1,2-dianteisoheptadecanoylglycerol --> cmp + h + Dianteisoheptadecanoylphosphatidylserine | L-Serine + CDP-1,2-dianteisoheptadecanoylglycerol -> H+ + CMP + Dianteisoheptadecanoylphosphatidylserine | cytosol | - | CAC0676 or CAC0798 | -
glyc3p + CDP-1,2-dianteisoheptadecanoylglycerol <==> cmp + Dianteisoheptadecanoylphosphatidylglycerophosphate | CDP-1,2-dianteisoheptadecanoylglycerol + Glycerol-3-phosphate <-> CMP + Dianteisoheptadecanoylphosphatidylglycerophosphate | cytosol | - | CAC1814 or CAC3596 | -
h2o + Dianteisoheptadecanoylphosphatidylglycerophosphate --> pi + h + Dianteisoheptadecanoylphosphatidylglycerol | H2O + Dianteisoheptadecanoylphosphatidylglycerophosphate -> H+ + Phosphate + Dianteisoheptadecanoylphosphatidylglycerol | cytosol | - | CAC2438 | -
ctp + 2me4p <==> ppi + 4c2me | CTP + 2-C-methyl-D-erythritol4-phosphate <-> PPi + 4--cytidine5-diphospho-2-C-methyl-D-erythritol | cytosol | - | CAC3184 | -
atp + 4c2me <==> adp + 2p4c2me | ATP + 4--cytidine5-diphospho-2-C-methyl-D-erythritol <-> ADP + 2-phospho-4--cytidine5-diphospho-2-C-methyl-D-erythritol | cytosol | - | CAC2902 | -
2p4c2me <==> cmp + 2mecdp | 2-phospho-4--cytidine5-diphospho-2-C-methyl-D-erythritol <-> CMP + 2-C-methyl-D-erythritol2-4-cyclodiphosphate | cytosol | - | CAC0434 | -
(2) h + fdxrd + 2mecdp --> h2o + fdxox + h2mb4p | 2 H+ + Reducedferredoxin + 2-C-methyl-D-erythritol2-4-cyclodiphosphate -> H2O + Oxidizedferredoxin + 1-Hydroxy-2-methyl-2-butenyl 4-diphosphate | cytosol | - | CAC1797 | -
nadh + h + h2mb4p --> h2o + nad + ipdp | NADH + H+ + 1-Hydroxy-2-methyl-2-butenyl 4-diphosphate -> NAD + H2O + Isopentenyldiphosphate | cytosol | - | CAC1847 | -
(7) ipdp + tcggrpp --> (7) ppi + udcpdp | 7 Isopentenyldiphosphate + trans,trans,cis-Geranylgeranyl diphosphate -> 7 PPi + Bactoprenyl diphosphate | cytosol | - | CAC1432 or CAC1791 | -
ipdp + frdp --> ppi + tcggrpp | Isopentenyldiphosphate + Farnesyldiphosphate -> PPi + trans,trans,cis-Geranylgeranyl diphosphate | cytosol | - | CAC1432 or CAC1791 | -
ipdp + hepdp --> ppi + octdp | Isopentenyldiphosphate + all-trans-Heptaprenyl diphosphate -> PPi + Farnesylfarnesylgeraniol | cytosol | - | CAC2080 | -
4hbz + octdp <==> ppi + 3ophb | 4-Hydroxybenzoate + Farnesylfarnesylgeraniol <-> PPi + 3-Octaprenyl-4-hydroxybenzoate | cytosol | - | CAC0800 | -
ipdp + grdp --> ppi + frdp | Isopentenyldiphosphate + Geranyldiphosphate -> PPi + Farnesyldiphosphate | cytosol | - | CAC2080 | -
ipdp + frdp --> ppi + ggdp | Isopentenyldiphosphate + Farnesyldiphosphate -> PPi + Geranylgeranyl diphosphate | cytosol | - | CAC2080 | -
ipdp + ggdp --> ppi + pendp | Isopentenyldiphosphate + Geranylgeranyl diphosphate -> PPi + pendp | cytosol | - | CAC2080 | -
ipdp + pendp --> ppi + hexdp | Isopentenyldiphosphate + pendp -> PPi + all-trans-Hexaprenyl diphosphate | cytosol | - | CAC2080 | -
ipdp + hexdp --> ppi + hepdp | Isopentenyldiphosphate + all-trans-Hexaprenyl diphosphate -> PPi + all-trans-Heptaprenyl diphosphate | cytosol | - | CAC2080 | -
ipdp + dmpp --> ppi + grdp | Isopentenyldiphosphate + DMAPP -> PPi + Geranyldiphosphate | cytosol | - | CAC2080 | -
ipdp <==> dmpp | Isopentenyldiphosphate <-> DMAPP | cytosol | - | - | -
nadh + h + h2mb4p --> h2o + nad + dmpp | NADH + H+ + 1-Hydroxy-2-methyl-2-butenyl 4-diphosphate -> NAD + H2O + DMAPP | cytosol | - | CAC1847 | -
nadph + h + h2mb4p --> h2o + nadp + dmpp | H+ + NADPH + 1-Hydroxy-2-methyl-2-butenyl 4-diphosphate -> NADP + H2O + DMAPP | cytosol | - | CAC1847 | -
nadph + h + h2mb4p --> h2o + nadp + ipdp | H+ + NADPH + 1-Hydroxy-2-methyl-2-butenyl 4-diphosphate -> NADP + H2O + Isopentenyldiphosphate | cytosol | - | - | -
(16) h2o + (16) atp + n2 + (8) fdxrd <==> (16) adp + (16) pi + (2) nh4 + (6) h + (8) fdxox + h2 | 16 H2O + 8 Reducedferredoxin + 16 ATP + N2 <-> 6 H+ + 16 Phosphate + 2 NH3 + 8 Oxidizedferredoxin + 16 ADP + H2 | cytosol | - | CAC0253 or CAC0256 and CAC0257 | -
h2o + g3p + fdxox --> (3) h + fdxrd + 3pg | H2O + Oxidizedferredoxin + Glyceraldehyde3-phosphate -> 3-Phosphoglycerate + 3 H+ + Reducedferredoxin | cytosol | - | CAC2018 | -
(8) h + no2 + (3) fdxrd --> (2) h2o + nh4 + (3) fdxox | 8 H+ + Nitrite + 3 Reducedferredoxin -> 2 H2O + NH3 + 3 Oxidizedferredoxin | cytosol | - | CAC0094 | -
h + succoa + fdxox --> coa + succ + fdxrd | H+ + Oxidizedferredoxin + Succinyl-CoA -> Reducedferredoxin + CoA + Succinate | cytosol | - | CAC2229 | -
(3) h2o + h2s + (3) fdxox <==> (7) h + so3 + (3) fdxrd | 7 H+ + 3 Reducedferredoxin + Sulfite -> 3 H2O + 3 Oxidizedferredoxin + H2S | cytosol | - | CAC0094 | -
h2s + achms --> ac + h + hcys-L | H2S + O-Acetyl-L-homoserine -> H+ + Acetate + Homocysteine | cytosol | - | - | -
h2o + rhcys <==> rib-D + hcys-L | H2O + S-Ribosylhomocysteine <-> Homocysteine + D-Ribose | cytosol | - | CAC2942 | -
atp + rib-D <==> adp  + r5p | ATP + D-Ribose <-> ADP + ribose-5-phosphate | cytosol | - | - | -
r1p <==> r5p | Ribose 1-phosphate <-> ribose-5-phosphate | cytosol | - | CAC2065 | -
atp + r5p <==> amp + prpp | ATP + ribose-5-phosphate <-> PRPP + AMP | cytosol | - | CAC3221 or CAC0819 | -
h2o + adprib <==> amp  + r5p | H2O + ADPribose <-> AMP + ribose-5-phosphate | cytosol | - | - | -
rhcys <==> hcys-L + dhptd | S-Ribosylhomocysteine <-> Homocysteine + 4-5-dihydroxy-2-3-pentanedione | cytosol | - | CAC2942 | -
h2s + suchms <==> succ + h + hcys-L | H2S + O-Succinyl-L-homoserine -> H+ + Homocysteine + Succinate | cytosol | - | - | - Closed in the default model.
(2) h + fdxrd <==> fdxox + h2 | 2 H+ + Reducedferredoxin <-> Oxidizedferredoxin + H2 | cytosol | - | - | -
h2o + co + fdxox <==> co2 + fdxrd + (3) h | H2O + Oxidizedferredoxin + CO <-> 3 H+ + Reducedferredoxin + CO2 | cytosol | - | - | -
co2 + h + succoa + fdxrd <==> coa + akg + fdxox | H+ + Reducedferredoxin + CO2 + Succinyl-CoA -> Oxidizedferredoxin + 2-Oxoglutarate + CoA | cytosol | - | CAC2458 and CAC2459 | - Closed in the default model.
(2) h + fdxrd + mlthf <==> fdxox + 5mthf | 2 H+ + Reducedferredoxin + 5-10-Methylenetetrahydrofolate -> Oxidizedferredoxin + 5-Methyltetrahydrofolate | cytosol | - | - | - Closed in the default model.
nadp + 5mthf <==> nadph + h + mlthf | NADP + 5-Methyltetrahydrofolate -> H+ + NADPH + 5-10-Methylenetetrahydrofolate | cytosol | - | CAC0291 | - Closed in the default model.
(2) h + fdxrd + no3 --> h2o + no2 + fdxox | 2 H+ + Reducedferredoxin + Nitrate -> H2O + Nitrite + Oxidizedferredoxin | cytosol | - | - | -
nad + h + fdxrd --> nadh + fdxox | NAD + H+ + Reducedferredoxin -> NADH + Oxidizedferredoxin | cytosol | - | CAP0141 and CAP0142 | -
nadp + h + fdxrd --> nadph + fdxox | H+ + NADP + Reducedferredoxin -> NADPH + Oxidizedferredoxin | cytosol | - | CAP0141 and CAP0142 | -
nadh + h + 2mecdp --> h2o + nad + h2mb4p | NADH + H+ + 2-C-methyl-D-erythritol2-4-cyclodiphosphate -> NAD + H2O + 1-Hydroxy-2-methyl-2-butenyl 4-diphosphate | cytosol | - | CAC1797 | -
(0.25) atp + (0.25) gtp + (0.25) ctp + (0.25) utp --> ppi + cll_414 | 0.25 CTP + 0.25 UTP + 0.25 ATP + 0.25 GTP -> PPi + RNA | cytosol | - | - | -
ctp + Ribitol 5-phosphate <==> ppi + CDP-ribitol | CTP + Ribitol 5-phosphate <-> PPi + CDP-ribitol | cytosol | - | - | -
ctp + glyc3p <==> ppi + cdpglyc | CTP + Glycerol-3-phosphate -> PPi + CDPglycerol | cytosol | - | - | -
h2o + cdpglyc --> cmp + glyc3p | H2O + CDPglycerol -> CMP + Glycerol-3-phosphate | cytosol | - | - | -
nadp + glyc3p <==> nadph + h + dhap | NADP + Glycerol-3-phosphate -> H+ + NADPH + Glycerone-phosphate | cytosol | - | CAC1712 | - Closed in the default model.
glyc3p + tdeACP --> ACP + 1tdec7eg3p | Tetradecenoyl-ACP + Glycerol-3-phosphate -> ACP + 1-tetradec-7-enoyl-sn-glycerol 3-phosphate | cytosol | - | CAC1746 and CAC2500 | -
coa + 12-methyl-tridecanoyl-ACP <==> fa1coa + ACP | CoA + 12-methyl-tridecanoyl-ACP <-> ACP + fa1coa | cytosol | - | CAC3575 | -
fa1coa + 1-isotetradecanoyl-sn-glycerol 3-phosphate --> coa + 1,2-diisotetradecanoyl-sn-glycerol 3-phosphate | fa1coa + 1-isotetradecanoyl-sn-glycerol 3-phosphate -> CoA + 1,2-diisotetradecanoyl-sn-glycerol 3-phosphate | cytosol | - | CAC0965 | -
atp + 1,2-Diisotetradecanoyl-sn-glycerol <==> adp + 1,2-diisotetradecanoyl-sn-glycerol 3-phosphate | ATP + 1,2-Diisotetradecanoyl-sn-glycerol <-> ADP + 1,2-diisotetradecanoyl-sn-glycerol 3-phosphate | cytosol | - | CAC1294 | -
glyc3p + fa1coa --> coa + 1-isotetradecanoyl-sn-glycerol 3-phosphate | fa1coa + Glycerol-3-phosphate -> CoA + 1-isotetradecanoyl-sn-glycerol 3-phosphate | cytosol | - | CAC1746 and CAC2500 | -
coa + myrsACP <==> tdcoa + ACP | CoA + Myristoyl-ACP <-> ACP + Myristoyl-CoA | cytosol | - | CAC3575 | -
tdcoa + 1tdecg3p --> coa + pa140 | 1-tetradecanoyl-sn-glycerol 3-phosphate + Myristoyl-CoA -> CoA + 1,2-ditetradecanoyl-sn-glycerol 3-phosphate | cytosol | - | CAC0965 | -
atp + 12dgr140 <==> adp + pa140 | ATP + 1,2-Diacyl-sn-glycerol ditetradecanoyl <-> ADP + 1,2-ditetradecanoyl-sn-glycerol 3-phosphate | cytosol | - | CAC1294 | -
glyc3p + tdcoa --> coa + 1tdecg3p | Myristoyl-CoA + Glycerol-3-phosphate -> CoA + 1-tetradecanoyl-sn-glycerol 3-phosphate | cytosol | - | CAC1746 and CAC2500 | -
myrsACP + 1tdecg3p --> ACP + pa140 | Myristoyl-ACP + 1-tetradecanoyl-sn-glycerol 3-phosphate -> ACP + 1,2-ditetradecanoyl-sn-glycerol 3-phosphate | cytosol | - | CAC0965 | -
coa + hedacp <==> pmtcoa + ACP | CoA + hexadecanoyl-acp <-> ACP + Palmitoyl-CoA | cytosol | - | CAC3575 | -
pmtcoa + 1hdecg3p --> coa + pa160 | Palmitoyl-CoA + 1-hexadecanoyl-sn-glycerol 3-phosphate -> CoA + 1,2-dihexadecanoyl-sn-glycerol 3-phosphate | cytosol | - | CAC0965 | -
atp + 12dgr160 <==> adp + pa160 | ATP + 1,2-Diacyl-sn-glycerol dihexadecanoyl <-> ADP + 1,2-dihexadecanoyl-sn-glycerol 3-phosphate | cytosol | - | CAC1294 | -
glyc3p + pmtcoa --> coa + 1hdecg3p | Palmitoyl-CoA + Glycerol-3-phosphate -> CoA + 1-hexadecanoyl-sn-glycerol 3-phosphate | cytosol | - | CAC1746 and CAC2500 | -
palmACP + 1hdecg3p --> ACP + pa160 | 1-hexadecanoyl-sn-glycerol 3-phosphate + Palmitoyl-ACP -> ACP + 1,2-dihexadecanoyl-sn-glycerol 3-phosphate | cytosol | - | CAC0965 | -
malcoa + ACP <==> coa + malACP | ACP + Malonyl-CoA <-> CoA + Malonyl-acyl-carrierprotein- | cytosol | - | CAC3575 | -
h + malACP + 8-methyl-decanoyl-ACP --> co2 + ACP + 10-methyl-3-oxo-dodecanoyl-ACP | H+ + Malonyl-acyl-carrierprotein- + 8-methyl-decanoyl-ACP -> CO2 + ACP + 10-methyl-3-oxo-dodecanoyl-ACP | cytosol | - | CAC2008 and CAC3578 or CAC3573 and CAC3578 | -
coa + 13-methyl-tetra-decanoyl-ACP <==> fa3coa + ACP | CoA + 13-methyl-tetra-decanoyl-ACP <-> ACP + fa3coa | cytosol | - | CAC3575 | -
fa3coa + 1-isopentadecanoyl-sn-glycerol 3-phosphate --> coa + 1,2-diisopentadecanoyl-sn-glycerol 3-phosphate | fa3coa + 1-isopentadecanoyl-sn-glycerol 3-phosphate -> CoA + 1,2-diisopentadecanoyl-sn-glycerol 3-phosphate | cytosol | - | CAC0965 | -
atp + 1,2-Diisopentadecanoyl-sn-glycerol <==> adp + 1,2-diisopentadecanoyl-sn-glycerol 3-phosphate | ATP + 1,2-Diisopentadecanoyl-sn-glycerol <-> ADP + 1,2-diisopentadecanoyl-sn-glycerol 3-phosphate | cytosol | - | CAC1294 | -
glyc3p + fa3coa --> coa + 1-isopentadecanoyl-sn-glycerol 3-phosphate | fa3coa + Glycerol-3-phosphate -> CoA + 1-isopentadecanoyl-sn-glycerol 3-phosphate | cytosol | - | CAC1746 and CAC2500 | -
coa + 14-methyl-hexa-decanoyl-ACP <==> fa12coa + ACP | CoA + 14-methyl-hexa-decanoyl-ACP <-> ACP + fa12coa | cytosol | - | CAC3575 | -
fa12coa + 1-anteisoheptadecanoyl-sn-glycerol 3-phosphate --> coa + 1,2-dianteisoheptadecanoyl-sn-glycerol 3-phosphate | fa12coa + 1-anteisoheptadecanoyl-sn-glycerol 3-phosphate -> CoA + 1,2-dianteisoheptadecanoyl-sn-glycerol 3-phosphate | cytosol | - | CAC0965 | -
atp + 1,2-Dianteisoheptadecanoyl-sn-glycerol <==> adp + 1,2-dianteisoheptadecanoyl-sn-glycerol 3-phosphate | ATP + 1,2-Dianteisoheptadecanoyl-sn-glycerol <-> ADP + 1,2-dianteisoheptadecanoyl-sn-glycerol 3-phosphate | cytosol | - | CAC1294 | -
glyc3p + fa12coa --> coa + 1-anteisoheptadecanoyl-sn-glycerol 3-phosphate | fa12coa + Glycerol-3-phosphate -> CoA + 1-anteisoheptadecanoyl-sn-glycerol 3-phosphate | cytosol | - | CAC1746 and CAC2500 | -
coa + 12-methyl-tetra-decanoyl-ACP <==> fa4coa + ACP | CoA + 12-methyl-tetra-decanoyl-ACP <-> ACP + fa4coa | cytosol | - | CAC3575 | -
fa4coa + 1-anteisopentadecanoyl-sn-glycerol 3-phosphate --> coa + 1,2-dianteisopentadecanoyl-sn-glycerol 3-phosphate | fa4coa + 1-anteisopentadecanoyl-sn-glycerol 3-phosphate -> CoA + 1,2-dianteisopentadecanoyl-sn-glycerol 3-phosphate | cytosol | - | CAC0965 | -
atp + 1,2-Dianteisopentadecanoyl-sn-glycerol <==> adp + 1,2-dianteisopentadecanoyl-sn-glycerol 3-phosphate | ATP + 1,2-Dianteisopentadecanoyl-sn-glycerol <-> ADP + 1,2-dianteisopentadecanoyl-sn-glycerol 3-phosphate | cytosol | - | CAC1294 | -
glyc3p + fa4coa --> coa + 1-anteisopentadecanoyl-sn-glycerol 3-phosphate | fa4coa + Glycerol-3-phosphate -> CoA + 1-anteisopentadecanoyl-sn-glycerol 3-phosphate | cytosol | - | CAC1746 and CAC2500 | -
coa + 15-methyl-hexa-decanoyl-ACP <==> fa11coa + ACP | CoA + 15-methyl-hexa-decanoyl-ACP <-> ACP + fa11coa | cytosol | - | CAC3575 | -
fa11coa + 1-isoheptadecanoyl-sn-glycerol 3-phosphate --> coa + 1,2-diisoheptadecanoyl-sn-glycerol 3-phosphate | fa11coa + 1-isoheptadecanoyl-sn-glycerol 3-phosphate -> CoA + 1,2-diisoheptadecanoyl-sn-glycerol 3-phosphate | cytosol | - | CAC0965 | -